Folate biosynthesis in an organism or community that the file does not name
Subsystem of rm_C_griseus (natJimenez/eukaryo_methods), a genome-scale metabolic model of an organism or community that the file does not name. It holds 4 reactions and 4 genes.
The model file names no subsystems; reactions are grouped by the subsystem or pathway that their identifiers have in BiGG, VMH, KEGG or MetaCyc, so a group may be only a fragment of its pathway.

- 7,8-dihydroneopterin 3'-triphosphate => (6R)-6-pyruvoyl-5,6,7,8-tetrahydropterin + triphosphate + H+ in the system. 6-pyruvoyl-tetrahydropterin synthase;6-pyruvoyltetrahydropterin synthase;6-pyruvoyl tetrahydrobiopterin synthase (EC 4.2.3.12), encoded by EGW03824.1.
- 7,8-dihydroneopterin 3'-triphosphate + H2O => 7,8-dihydroneopterin 3'-phosphate + diphosphate + H+ in the system. dihydroneopterin triphosphate pyrophosphohydrolase;dihydroneopterin triphosphate diphosphatase (EC 3.6.1.67), encoded by EGV97134.1.
- 7,8-dihydropteroate + ATP + L-glutamate => ADP + 7,8-dihydrofolate monoglutamate + H+ + phosphate in the system. dihydrofolate synthetase;folylpolyglutamate synthase (EC 6.3.2.12), encoded by EGW07677.1.
- (6R)-6-lactoyl-5,6,7,8-tetrahydropterin + NADPH + H+ => (6R)-L-erythro-5,6,7,8-tetrahydrobiopterin + NADP+ in the system. tetrahydrobiopterin:NADP+ oxidoreductase, encoded by EGW02924.1.

Genes: EGW03824.1, EGV97134.1, EGW07677.1, EGW02924.1